Glyoxylate and dicarboxylate metabolism in an organism or community that the file does not name
Subsystem of damyloliticus (SophiaSantos/DesignOptimizationMicrobialCommunities), a genome-scale metabolic model of an organism or community that the file does not name. It holds 8 reactions.
The model file names no subsystems; reactions are grouped by the subsystem or pathway that their identifiers have in BiGG, VMH, KEGG or MetaCyc, so a group may be only a fragment of its pathway.

1. 2 H2O + D-Ribulose 1,5-bisphosphate => 4 H+ + 3-Phospho-D-glycerate + 2-Phosphoglycolate (R03140__cytop)
   D-Ribulose 1,5-bisphosphate + 2 H2O -> 2-Phosphoglycolate + 3-Phospho-D-glycerate + 4 H+  (cytoplasmic)

2. 2-Phosphoglycolate + H2O => Glycolate + Orthophosphate (R01334__cytop)
   2-Phosphoglycolate + H2O -> Glycolate + Orthophosphate  (cytoplasmic)

3. Glycolate + NAD+ <=> Glyoxylate + NADH + H+ (R00717__cytop)
   Glycolate + NAD+ <-> Glyoxylate + NADH + H+  (cytoplasmic)

4. L-Malyl-CoA <=> Acetyl-CoA + Glyoxylate (R00473__cytop)
   L-Malyl-CoA <-> Glyoxylate + Acetyl-CoA  (cytoplasmic)

5. Isocitrate <=> Succinate + Glyoxylate (R00479__cytop)
   Isocitrate <-> Glyoxylate + Succinate  (cytoplasmic)

6. Hydroxypyruvate => Glycolaldehyde + CO2 (R01393__cytop)
   Hydroxypyruvate -> CO2 + Glycolaldehyde  (cytoplasmic)

7. Glycolaldehyde + NAD+ + H2O => Glycolate + NADH + H+ (R01333__cytop)
   Glycolaldehyde + NAD+ + H2O -> Glycolate + NADH + H+  (cytoplasmic)

8. ATP + (S)-Malate + CoA <=> ADP + Orthophosphate + L-Malyl-CoA (R01256__cytop)
   (S)-Malate + CoA + ATP <-> L-Malyl-CoA + ADP + Orthophosphate  (cytoplasmic)